De Novo Triacylglycerol Biosynthesis TG(15:0/18:1(11Z)/14:1(9Z)) (SMP0151534)

Organism: Bos taurus
Category: Metabolite Pathway / Metabolic
Propagated by homology from SMP0017159

Summary:
A triglyceride (TG, triacylglycerol, TAG, or triacylglyceride) is an ester derived from glycerol and three fatty acids. Triglycerides are the main constituents of body fat in humans and other animals, as well as vegetable fat. They are also present in the blood to enable the bidirectional transference of adipose fat and blood glucose from the liver, and are a major component of human skin oils. (Wikipedia) De novo biosynthesis of triglycerides is also known as the phosphatidic acid pathway, and it is mainly associated with the liver and adipose tissue. All membrane-localized enzymes are coloured dark green in the image. First, dihydroxyacetone phosphate (or glycerone phosphate) from glycolysis is used by the cytosolic enzyme glycerol-3-phosphate dehydrogenase [NAD(+)] to synthesize sn-glycerol 3-phosphate. Second, the mitochondrial outer membrane enzyme glycerol-3-phosphate acyltransferase esterifies an acyl-group to the sn-1 position of sn-glycerol 3-phosphate to form 1-acyl-sn-glycerol 3-phosphate (lysophosphatidic acid or LPA). The next three steps are localized to the endoplasmic reticulum membrane. The enzyme 1-acyl-sn-glycerol-3-phosphate acyltransferase converts LPA into phosphatidic acid (1,2-diacyl-sn-glycerol 3-phosphate) by esterifying an acyl-group to the sn-2 position of the glycerol backbone. Next, magnesium-dependent phosphatidate phosphatase catalyzes the conversion of phosphatidic acid into diacylglycerol. Last, the enzyme diacylglycerol O-acyltransferase synthesizes triacylglycerol from diacylglycerol and a fatty acyl-CoA.

Proteins:
Glycerol-3-phosphate dehydrogenase [NAD(+)], cytoplasmic (GPD1, Q5EA88)

Metabolites:
cis-Vaccenoyl-CoA; Coenzyme A; DG(15:0/18:1(11Z)/0:0); Dihydroxyacetone phosphate; Glycerol 3-phosphate; Hydrogen Ion; LysoPA(15:0/0:0); Myristoleoyl-CoA; NAD; NADH; PA(15:0/18:1(11Z)); Pentadecanoyl-CoA; Phosphate; TG(15:0/18:1(11Z)/14:1(9Z)); Water

Reactions among these elements:
1. Dihydroxyacetone phosphate + NADH => Glycerol 3-phosphate + NAD; catalyst: Glycerol-3-phosphate dehydrogenase [NAD(+)], cytoplasmic (GPD1)
2. Pentadecanoyl-CoA + Glycerol 3-phosphate => Coenzyme A + LysoPA(15:0/0:0); catalyst: Glycerol-3-phosphate acyltransferase (GNPAT), glycerol-3-phosphate acyltransferase
3. LysoPA(15:0/0:0) + cis-Vaccenoyl-CoA => Coenzyme A + PA(15:0/18:1(11Z)); catalyst: 1-Acyl-sn-glycerol-3-phosphate acyltransferase (AGPAT1)
4. PA(15:0/18:1(11Z)) + Water => DG(15:0/18:1(11Z)/0:0) + Phosphate; catalyst: Phosphatidate phosphatase
5. DG(15:0/18:1(11Z)/0:0) + Myristoleoyl-CoA => TG(15:0/18:1(11Z)/14:1(9Z)) + Coenzyme A; catalyst: Diacylglycerol O-acyltransferase

References:
PMID 16305752, PMID 16276094, PMID 11860120, PMID 19393038, PMID 11827942, PMID 12077321